Glutamate metabolism in Streptococcus agalactiae GB00975
Subsystem of AGORA2 Streptococcus agalactiae GB00975, a genome-scale metabolic model of Streptococcus agalactiae GB00975, version 2.01. It holds 6 reactions and 6 genes.

reaction | equation | compartment | EC | gene rule | PMID
glutamate racemase | D-Glutamate <=> L-glutamate | cytosol | 5.1.1.3 | 1154965.3.557.peg | -
L-Alanine Transaminase | 2-Oxoglutarate + L-alanine <=> L-glutamate + Pyruvate | cytosol | 2.6.1.2 | 1154965.3.465.peg | -
ATP:L-glutamate 1-phosphotransferase | ATP + L-glutamate + H+ <=> ADP + L-Glutamyl 1-phosphate | cytosol | - | WP_001096752.1 or SAG0374_RS117545 | -
Glutamine Synthetase | ATP + L-glutamate + Ammonium => ADP + L-glutamine + H+ + phosphate | cytosol | 6.3.1.2 | 1154965.3.886_18.peg | -
glutamate dehydrogenase (NADP) | L-glutamate + H2O + NADP+ <=> 2-Oxoglutarate + H+ + NADPH + Ammonium | cytosol | 1.4.1.4 | 1154965.3.171_8.peg | -
1-pyrroline-5-carboxylate dehydrogenase | 1-Pyrroline-5-carboxylate + 2 H2O + NAD+ => L-glutamate + H+ + NADH | cytosol | 1.5.1.12 | - | -